1095769.4 (emmamglass/ProbioticsAndWomensHealth): Drug metabolism - cytochrome P450
Organism: Noviherbaspirillum massiliense JC206
4 reactions and 28 genes.
The model file names no subsystems; reactions are grouped by the subsystem or pathway that their identifiers have in BiGG, VMH, KEGG or MetaCyc, so a group may be only a fragment of its pathway.
Identifiers like rpb:RPB_1148 are KEGG genes, often of other species, which seem to stand in for this genome's matching genes.

1. 2-phenyl-1,3-propanediol monocarbamate:NAD+ oxidoreductase, EC 1.1.1.1
   2-Phenyl-1,3-propanediol monocarbamate + NAD <=> 3-Carbamoyl-2-phenylpropionaldehyde + NADH + H+  (cytosol)
   Genes: rpb:RPB_1148 or rpi:Rpic_0535 or bxe:Bxe_B2518 or nok:FAY22_07235 or ggh:GHH_c28510 or dhd:Dhaf_4212 or pact:CA264_20025 or trb:HB776_18375 or xom:XOO1325 or ctm:Cabther_A1652 or bcn:Bcen_4360 or trb:HB776_05105

2. 4-hydroxy-5-phenyltetrahydro-1,3-oxazin-2-one:NAD+ oxidoreductase, EC 1.1.1.1
   4-Hydroxy-5-phenyltetrahydro-1,3-oxazin-2-one + NAD => 5-Phenyl-1,3-oxazinane-2,4-dione + NADH + H+  (cytosol)
   Genes: rpb:RPB_1148 or rpi:Rpic_0535 or bxe:Bxe_B2518 or nok:FAY22_07235 or ggh:GHH_c28510 or dhd:Dhaf_4212 or pact:CA264_20025 or trb:HB776_18375 or xom:XOO1325 or ctm:Cabther_A1652 or bcn:Bcen_4360 or trb:HB776_05105

3. alcophosphamide:NAD+ oxidoreductase, EC 1.1.1.1
   Aldophosphamide + NADH + H+ <=> Alcophosphamide + NAD  (cytosol)
   Genes: rpb:RPB_1148 or rpi:Rpic_0535 or bxe:Bxe_B2518 or nok:FAY22_07235 or ggh:GHH_c28510 or dhd:Dhaf_4212 or pact:CA264_20025 or trb:HB776_18375 or xom:XOO1325 or ctm:Cabther_A1652 or bcn:Bcen_4360 or trb:HB776_05105

4. 4-Glutathionyl Cyclophosphamide Hydrolase, EC 2.5.1.18
   GSH + Aldophosphamide <=> 4-Glutathionyl cyclophosphamide + H2O  (cytosol)
   Genes: sjp:SJA_C1-19860 or nok:FAY22_14835 or bpla:bpln_2g13700 or nok:FAY22_17230 or bbt:BBta_6889 or svc:STVA_40180 or cthe:Chro_0852 or rhf:EUB48_05135 or parb:CJU94_38170 or pig:EGT29_14895 or jeu:BJP62_10210 or nok:FAY22_06050 or nok:FAY22_03385 or thi:THI_2919 or metl:U737_02190 or nok:FAY22_00010